Terpenoid backbone biosynthesis in an organism or community that the file does not name
Subsystem of bin29_SPAdes_re-assembly_contigs.fa_assembly.RAST.mdl (vicru93/Community-scale-metabolic-modelling-in-AD), a genome-scale metabolic model of an organism or community that the file does not name. It holds 9 reactions and 8 genes.
The model file names no subsystems; reactions are grouped by the subsystem or pathway that their identifiers have in BiGG, VMH, KEGG or MetaCyc, so a group may be only a fragment of its pathway.

1. isopentenyl phosphate kinase, EC 2.7.4.-, 2.7.4.26
   ATP + H+ + Isopentenyl phosphate <=> ADP + Isopentenyldiphosphate  (cytosol)
   Genes: bin29_SPAdes_re-assembly_contigs.fa_assembly.RAST.CDS.517 and bin29_SPAdes_re-assembly_contigs.fa_assembly.RAST.CDS.517_mRNA

2. Isopentenyl-diphosphate delta3-delta2-isomerase, EC 5.3.3.2
   Isopentenyldiphosphate <=> DMAPP  (cytosol)
   Genes: bin29_SPAdes_re-assembly_contigs.fa_assembly.RAST.CDS.1925 and bin29_SPAdes_re-assembly_contigs.fa_assembly.RAST.CDS.1925_mRNA

3. Dimethylallyl-diphosphate:isopentenyl-diphosphate, EC 2.5.1.1
   Isopentenyldiphosphate + DMAPP => Geranyldiphosphate + PPi + H+  (cytosol)

4. Geranyl-diphosphate:isopentenyl-diphosphate geranyltrans-transferase, EC 2.5.1.10
   Isopentenyldiphosphate + Geranyldiphosphate => PPi + H+ + Farnesyldiphosphate  (cytosol)

5. (2E,6E)-farnesyl-diphosphate:isopentenyl-diphosphate farnesyltranstransferase (adding 3 isopentenyl units), EC 2.5.1.83
   3 Isopentenyldiphosphate + Farnesyldiphosphate => 3 PPi + 3 H+ + all-trans-Hexaprenyl diphosphate  (cytosol)

6. (R)-Mevalonate:NADP+ oxidoreductase (CoA acylating), EC 1.1.1.34
   2 NADPH + 2 H+ + HMG-CoA => 2 NADP + CoA + Mevalonic acid  (cytosol)

7. ATP:(R)-mevalonate 5-phosphotransferase, EC 2.7.1.36
   ATP + Mevalonic acid => ADP + H+ + 5-phosphomevalonate  (cytosol)
   Genes: bin29_SPAdes_re-assembly_contigs.fa_assembly.RAST.CDS.516_mRNA and bin29_SPAdes_re-assembly_contigs.fa_assembly.RAST.CDS.516

8. ATP:(R)-5-phosphomevalonate phosphotransferase, EC 2.7.4.2
   ATP + H+ + 5-phosphomevalonate => ADP + 5-diphosphomevalonate  (cytosol)

9. ATP:(R)-5-diphosphomevalonate carboxy-lyase (adding ATP; isopentenyl-diphosphate-forming), EC 4.1.1.33
   ATP + 5-diphosphomevalonate => ADP + Phosphate + CO2 + Isopentenyldiphosphate  (cytosol)
   Genes: bin29_SPAdes_re-assembly_contigs.fa_assembly.RAST.CDS.1043_mRNA and bin29_SPAdes_re-assembly_contigs.fa_assembly.RAST.CDS.1043

Genes: bin29_SPAdes_re-assembly_contigs.fa_assembly.RAST.CDS.1925, bin29_SPAdes_re-assembly_contigs.fa_assembly.RAST.CDS.1925_mRNA, bin29_SPAdes_re-assembly_contigs.fa_assembly.RAST.CDS.1043_mRNA, bin29_SPAdes_re-assembly_contigs.fa_assembly.RAST.CDS.1043, bin29_SPAdes_re-assembly_contigs.fa_assembly.RAST.CDS.516_mRNA, bin29_SPAdes_re-assembly_contigs.fa_assembly.RAST.CDS.516, bin29_SPAdes_re-assembly_contigs.fa_assembly.RAST.CDS.517, bin29_SPAdes_re-assembly_contigs.fa_assembly.RAST.CDS.517_mRNA